Purine catabolism in an organism or community that the file does not name
Subsystem of tmpcompute (MatheusAmorim7/PhysiCellHepatocito), a genome-scale metabolic model of an organism or community that the file does not name. It holds 10 reactions.
The model file names no subsystems; reactions are grouped by the subsystem or pathway that their identifiers have in BiGG, VMH, KEGG or MetaCyc, so a group may be only a fragment of its pathway.

1. AMP:pyrophosphate phosphoribosyltransferase Purine metabolism EC:2.4.2.7, EC 2.4.2.8
   AMP(s) + PPi(s) ⇌ PRPP(s) + Adenine(s)  (ext)

2. r0119
   GTP(c) + H2O(c) ⇌ GMP(c) + PPi(c)  (cyto)

3. r0276
   IMP(c) + NH3(c) + NADP+(c) ⇌ GMP(c) + NADPH(c)  (cyto)

4. r0502
   Xanthine(c) + NAD+(c) + H2O(c) ⇌ NADH(c) + Urate(c)  (cyto)

5. r0504
   Xanthine(c) + H2O(c) + O2(c) ⇌ H2O2(c) + Urate(c)  (cyto)

6. Facilitated diffusion
   Inosine(s) [ext] + Adenosine(c) [cyto] ⇌ Inosine(c) [cyto] + Adenosine(s) [ext]

7. Postulated Transport Reaction
   ADP(c) ⇌ ATP(c)  (cyto)

8. Mitochondrial Carrier (MC) TCDB:2.A.29.20.1
   ATP(c) ⇌ AMP(c)  (cyto)

9. Facilitated diffusion
   ATP(c) ⇌ Pi(c)  (cyto)

10. Utilized transport, EC 2.7.4.6
   ADP(c) ⇌ ATP(c)  (cyto)